Organism: Mus musculus
Category: Metabolic

Description:
A triglyceride (TG, triacylglycerol, TAG, or triacylglyceride) is an ester derived from glycerol and three fatty acids. Triglycerides are the main constituents of body fat in humans and other animals, as well as vegetable fat. They are also present in the blood to enable the bidirectional transference of adipose fat and blood glucose from the liver, and are a major component of human skin oils (Wikipedia). De novo biosynthesis of triglycerides is also known as the phosphatidic acid pathway, and it is mainly associated with the liver and adipose tissue. All membrane-localized enzymes are coloured dark green in the image. First, dihydroxyacetone phosphate (or glycerone phosphate) from glycolysis is used by the cytosolic enzyme glycerol-3-phosphate dehydrogenase [NAD(+)] to synthesize sn-glycerol 3-phosphate. Second, the mitochondrial outer membrane enzyme glycerol-3-phosphate acyltransferase esterifies an acyl-group to the sn-1 position of sn-glycerol 3-phosphate to form 1-acyl-sn-glycerol 3-phosphate (lysophosphatidic acid or LPA). The next three steps are localized to the endoplasmic reticulum membrane. The enzyme 1-acyl-sn-glycerol-3-phosphate acyltransferase converts LPA into phosphatidic acid (1,2-diacyl-sn-glycerol 3-phosphate) by esterifying an acyl-group to the sn-2 position of the glycerol backbone. Next, magnesium-dependent phosphatidate phosphatase catalyzes the conversion of phosphatidic acid into diacylglycerol. Last, the enzyme diacylglycerol O-acyltransferase synthesizes triacylglycerol from diacylglycerol and a fatty acyl-CoA.

Proteins:
Diacylglycerol O-acyltransferase 1 (Dgat1, Q9Z2A7); Glycerol-3-phosphate acyltransferase 1, mitochondrial (Gpam, Q61586); Phosphatidate phosphatase LPIN1 (Lpin1, Q91ZP3); 1-acyl-sn-glycerol-3-phosphate acyltransferase beta (Agpat2, Q8K3K7); Glycerol-3-phosphate dehydrogenase [NAD(+)], cytoplasmic (Gpd1, P13707)

Metabolites:
Coenzyme A; DG(18:1(11Z)/20:1(11Z)/0:0); Dihydroxyacetone phosphate; Eicosatetraenoyl-CoA; Glycerol 3-phosphate; Gondoyl-CoA; Hydrogen Ion; LPA(18:1(11Z)/0:0); NAD; NADH; PA(18:1(11Z)/20:1(11Z)); Phosphate; TG(18:1(11Z)/20:1(11Z)/20:4(8Z,11Z,14Z,17Z)); Water; cis-Vaccenoyl-CoA

Reactions:
1. NADH + Dihydroxyacetone phosphate + Hydrogen Ion => NAD + Glycerol 3-phosphate; enzyme: Glycerol-3-phosphate dehydrogenase [NAD(+)], cytoplasmic (Gpd1)
2. Glycerol 3-phosphate + cis-Vaccenoyl-CoA => Coenzyme A + LPA(18:1(11Z)/0:0); enzyme: Glycerol-3-phosphate acyltransferase 1, mitochondrial (Gpam)
3. Transport: LPA(18:1(11Z)/0:0) [Mitochondrial Outer Membrane] => LPA(18:1(11Z)/0:0) [Endoplasmic Reticulum Membrane]
4. Gondoyl-CoA + LPA(18:1(11Z)/0:0) => Coenzyme A + PA(18:1(11Z)/20:1(11Z)); enzyme: 1-acyl-sn-glycerol-3-phosphate acyltransferase beta (Agpat2)
5. Water + PA(18:1(11Z)/20:1(11Z)) => DG(18:1(11Z)/20:1(11Z)/0:0) + Phosphate; enzyme: Phosphatidate phosphatase LPIN1 (Lpin1)
6. DG(18:1(11Z)/20:1(11Z)/0:0) + Eicosatetraenoyl-CoA => Coenzyme A + TG(18:1(11Z)/20:1(11Z)/20:4(8Z,11Z,14Z,17Z)); enzyme: Diacylglycerol O-acyltransferase 1 (Dgat1)

Linked pathways:
Glycolysis via Dihydroxyacetone phosphate

Pathway: De Novo Triacylglycerol Biosynthesis TG(18:1(11Z)/20:1(11Z)/20:4(8Z,11Z,14Z,17Z)) (SMP0066242, PW067252)